SRR9206473.asm1 (Gibbons-Lab/2021_microbiome_course_data): Nucleotide Metabolism
Organism: an organism or community that the file does not name
45 reactions and 17 genes.
The model file names no subsystems; reactions are grouped by the subsystem or pathway that their identifiers have in BiGG, VMH, KEGG or MetaCyc, so a group may be only a fragment of its pathway.

- AMP + Inorganic triphosphate <-> ADP + Diphosphate in the cytosol. Adenylate kinase (Inorganic triphosphate) (EC 2.7.4.3), encoded by k141_1520_16. MetaNetX MNXR95451.
- AMP + Inorganic triphosphate <-> ADP + Diphosphate in the cytosol. Adenylate kinase (Inorganic triphosphate), encoded by k141_1520_16.
- 5-amino-1-(5-phospho-D-ribosyl)imidazole + ATP + Bicarbonate -> 5-amino-1-(5-phospho-D-ribosyl)imidazole-4-carboxylate + ADP + H+ + Phosphate in the cytosol. NCAIR synthetase and NCAIR mutase, encoded by k141_716_51.
- L-Aspartate + Carbamoyl phosphate -> N-Carbamoyl-L-aspartate + H+ + Phosphate in the cytosol. Aspartate carbamoyltransferase, encoded by k141_3426_52.
- ATP + Pyridoxamine -> ADP + Pyridoxamine 5'-phosphate + H+ in the cytosol. ATP pyridoxal 5'-phosphotransferase, encoded by k141_2527_2.
- Cytidine + DTTP <-> CMP + DTDP + H+ in the cytosol. DTTP cytidine 5'-phosphotransferase, encoded by k141_2762_68.
- CMP + H2O + H+ -> Ammonium + UMP in the cytosol. CMP deaminase (EC 3.5.4.12), encoded by k141_3424_7 or k141_4268_27. MetaNetX MNXR96803.
- ATP + Ammonium + UTP -> ADP + CTP + 2 H+ + Phosphate in the cytosol. CTP synthase  NH3 (EC 6.3.4.2), encoded by k141_4287_4. Rhea 16597, 16598; KEGG R00571; MetaNetX MNXR96944.
- ATP + Cytidine -> ADP + CMP + H+ in the cytosol. Cytidine kinase (ATP), encoded by k141_2762_68.
- Cytidine + GTP -> CMP + GDP + H+ in the cytosol. Cytidine kinase (GTP), encoded by k141_2762_68.
- Cytidine + DGTP <-> CMP + DGDP + H+ in the cytosol. Cytidylate kinase (dCMP,dGTP), encoded by k141_2762_68.
- Cytidine + DATP -> CMP + DADP + H+ in the cytosol. DATP cytidine 5'-phosphotransferase, encoded by k141_2762_68.
- DATP + Uridine -> DADP + UMP + H+ in the cytosol. DATP uridine 5'-phosphotransferase, encoded by k141_2762_68.
- Cytidine + DCTP -> CMP + DCDP + H+ in the cytosol. DCTP cytidine 5'-phosphotransferase, encoded by k141_2762_68.
- DGTP + Uridine -> DGDP + UMP + H+ in the cytosol. DGTP uridine 5'-phosphotransferase, encoded by k141_2762_68.
- (S)-Dihydroorotate + NAD+ -> H+ + NADH + Orotate in the cytosol. Dihydoorotic acid dehydrogenase NAD, encoded by k141_2815_36 and k141_2815_37.
- DTTP + Uridine -> DTDP + UMP + H+ in the cytosol. DTTP uridine 5'-phosphotransferase, encoded by k141_2762_68.
- Cytidine + DUTP -> CMP + DUDP + H+ in the cytosol. DUTP cytidine 5'-phosphotransferase, encoded by k141_2762_68.
- DUTP + Uridine -> DUDP + UMP + H+ in the cytosol. DUTP uridine 5'-phosphotransferase, encoded by k141_2762_68.
- ATP + L-Glutamate + TRNA (Glu) -> AMP + L-Glutamyl-tRNA(Glu) + Diphosphate in the cytosol. Glutamyl-tRNA synthetase, encoded by k141_62_24.
- 5-Methylcytosine + H2O + H+ -> Ammonium + Thymine in the cytosol. 5-Methylcytosine aminohydrolase (EC 3.5.4.1), encoded by k141_1218_17. Rhea 30759, 30760; KEGG R01411; MetaNetX MNXR101425.
- DITP(4-) + H2O -> DIMP C10H12N4O7P + Diphosphate + H+ in the cytosol. Nucleoside triphosphate pyrophosphorylase (ditp), encoded by k141_698_3.
- H2O + XTP -> Diphosphate + Xanthosine 5'-phosphate + H+ in the cytosol. Nucleoside triphosphate pyrophosphorylase (xtp), encoded by k141_698_3.
- DGTP + H2O -> DGMP + Diphosphate + H+ in the cytosol. Nucleoside triphosphate pyrophosphorylase (dgtp), encoded by k141_698_3.
- GTP + H2O -> GMP + Diphosphate + H+ in the cytosol. Nucleoside triphosphate pyrophosphorylase (gtp), encoded by k141_698_3.
- H2O + UTP -> Diphosphate + UMP + H+ in the cytosol. Nucleoside triphosphate pyrophosphorylase (utp), encoded by k141_698_3.
- H2O + ITP -> IMP + Diphosphate + H+ in the cytosol. Nucleoside triphosphate pyrophosphorylase (itp), encoded by k141_698_3.
- Adenosine + Phosphate <-> Adenine + Alpha-D-Ribose 1-phosphate in the cytosol. Purine-nucleoside phosphorylase (Adenosine), encoded by k141_1916_37.
- Deoxyadenosine + Phosphate <-> 2-Deoxy-D-ribose 1-phosphate + Adenine in the cytosol. Purine-nucleoside phosphorylase (Deoxyadenosine), encoded by k141_1916_37.
- Deoxyuridine + Phosphate <-> 2-Deoxy-D-ribose 1-phosphate + Uracil in the cytosol. Deoxyuridine phosphorylase, encoded by k141_1916_37.
- Deoxyguanosine + Phosphate <-> 2-Deoxy-D-ribose 1-phosphate + Guanine in the cytosol. Purine-nucleoside phosphorylase (Deoxyguanosine), encoded by k141_1916_37.
- Deoxyinosine + Phosphate <-> 2-Deoxy-D-ribose 1-phosphate + Hypoxanthine in the cytosol. Purine-nucleoside phosphorylase (Deoxyinosine), encoded by k141_1916_37.
- Inosine + Phosphate <-> Hypoxanthine + Alpha-D-Ribose 1-phosphate in the cytosol. Purine-nucleoside phosphorylase (Inosine), encoded by k141_1916_37.
- Phosphate + Xanthosine <-> Alpha-D-Ribose 1-phosphate + Xanthine in the cytosol. Purine-nucleoside phosphorylase (Xanthosine), encoded by k141_1916_37.
- Guanosine + Phosphate -> Guanine + Alpha-D-Ribose 1-phosphate in the cytosol. Purine-nucleoside phosphorylase (Guanosine), encoded by k141_1916_37.
- ATP + Thymidine -> ADP + DTMP + H+ in the cytosol. Thymidine kinase (ATP:thymidine), encoded by k141_1930_115.
- Cytidine + UTP -> CMP + UDP + H+ in the cytosol. UTP cytidine 5'-phosphotransferase, encoded by k141_2762_68.
- DCTP + Uridine -> DCDP + UMP + H+ in the cytosol. DCTP uridine 5'-phosphotransferase, encoded by k141_2762_68.
- Uridine + UTP -> UDP + UMP + H+ in the cytosol. UTP uridine 5'-phosphotransferase, encoded by k141_2762_68.
- ATP + Uridine -> ADP + UMP + H+ in the cytosol. Uridine kinase (ATP:Uridine), encoded by k141_2762_68.
- GTP + Uridine -> GDP + UMP + H+ in the cytosol. Uridine kinase (GTP:Uridine), encoded by k141_2762_68.
- ITP + Uridine -> IDP + UMP + H+ in the cytosol. Uridine kinase (ITP:Uridine), encoded by k141_2762_68.
- Cytidine + ITP -> CMP + IDP + H+ in the cytosol. ITP cytidine 5'-phosphotransferase, encoded by k141_1218_160.
- ATP + Deoxyuridine -> ADP + DUMP + H+ in the cytosol. Deoxyuridine kinase (ATP:Deoxyuridine), encoded by k141_1930_115.
- DUMP + H2O -> Deoxyuridine + Phosphate in the cytosol. 5'-nucleotidase (dUMP), encoded by k141_1930_115 or k141_716_70.

Genes: k141_1520_16, k141_716_51, k141_3426_52, k141_2527_2, k141_2762_68, k141_3424_7, k141_4268_27, k141_4287_4, k141_2815_36, k141_2815_37, k141_1930_115, k141_1916_37, k141_62_24, k141_1218_17, k141_716_70, k141_698_3, k141_1218_160